One subsystem of Coxiella burnetii RSA 493 (ModelSEED/ProjectNotebooks), a genome-scale metabolic model of Coxiella burnetii RSA 493: 3 reactions and 3 genes.
The model file names no subsystems; reactions are grouped by the subsystem or pathway that their identifiers have in BiGG, VMH, KEGG or MetaCyc, so a group may be only a fragment of its pathway.

- L-Glutamate ⇌ D-Glutamate in the cytosol. L-Glutamate racemase (EC 5.1.1.3), encoded by peg_285.
- UDP-N-acetylmuramoyl-L-alanine + D-Glutamate + ATP → H+ + ADP + UDP-N-acetylmuramoyl-L-alanyl-D-glutamate + Phosphate in the cytosol. UDP-N-acetylmuramoyl-L-alanine:D-glutamate ligase(ADP-forming) (EC 6.3.2.9), encoded by peg_125.
- UDP-MurNAc + L-Alanine + ATP → H+ + UDP-N-acetylmuramoyl-L-alanine + ADP + Phosphate in the cytosol. UDP-N-acetylmuramate:L-alanine ligase (ADP-forming) (EC 6.3.2.8), encoded by peg_130.

Genes: peg_285, peg_130, peg_125

Subsystem: D-Glutamine and D-glutamate metabolism